Pathway: Serotonergic synapse - Pteropus vampyrus (Indian flying fox)
KEGG pathway pgig04726
Organism: Pteropus vampyrus (Indian flying fox) (Eukaryotes > Animals > Mammals > Chiroptera)
Projected from a reference pathway through KEGG orthologs, so not all of it need apply to this organism.
Class: Organismal Systems > Nervous system

[Interactions and regulation (reference wiring, genes placed by orthology)]
  Calcium cation activates TRPC1.
  Serotonin activates HTR2A/HTR2B/HTR2C.
  HTR2A/HTR2B/HTR2C activates GNAQ.
  GNAQ activates PLCB2 group (PLCB2, PLCB3, PLCB4, PLCB1).
  PLCB2 group activates D-myo-Inositol 1,4,5-trisphosphate.
  D-myo-Inositol 1,4,5-trisphosphate activates ITPR1/ITPR2/ITPR3.
  Serotonin activates HTR3B group (HTR3B, HTR3A, 120592863 [HTR3], 120592873 [HTR3], 120592922 [HTR3]), HTR4/HTR6/HTR7, HTR1B group (HTR1B, HTR1E, HTR1D, HTR1A, HTR1F, 120615146 [HTR1]) and HTR5A/120610388 [HTR5].
  HTR2A/HTR2B/HTR2C activates CACNA1C group (CACNA1C, CACNA1D, CACNA1F, CACNA1S).
  GNAQ activates PLA2G4A group (PLA2G4A, PLA2G4F, PLA2G4E, PLA2G4D, PLA2G4B).
  HTR5A/120610388 [HTR5] activates GNAI2 group (GNAI2, GNAI3, GNAI1, GNAO1, GNB1, GNB2, GNB3, GNB4, GNB5, GNG2, GNG3, GNG4, GNG7, GNG8, GNG10, GNG11, GNG12, GNG14, GNGT1, GNGT2).
  GNAI2 group activates PLCB2 group and KCNJ3 group (KCNJ3, KCNJ6, KCNJ9, KCNJ5).
  GNAI2 group inhibits CACNA1A/CACNA1B and ADCY5.
  HTR1B group activates GNAI2 group.
  HTR4/HTR6/HTR7 activates 120603881 [GNAS]/120603882 [GNAS].
  120603881 [GNAS]/120603882 [GNAS] activates ADCY5.
  Diacylglycerol activates PRKCA/PRKCB/PRKCG.
  Calcium cation activates PRKCA/PRKCB/PRKCG.
  PTGS1/PTGS2 indirectly inhibits ADCY5.
  3',5'-Cyclic AMP activates PRKACB/PRKACA.
  PRKCA/PRKCB/PRKCG inhibits CASP3.
  Calcium cation indirectly activates HRAS/KRAS/NRAS and DUSP1.
  DUSP1 inhibits MAPK1/MAPK3 by dephosphorylation.
  MAPK1/MAPK3 activates PRKCA/PRKCB/PRKCG.
  HRAS/KRAS/NRAS activates ARAF/BRAF/RAF1.
  ARAF/BRAF/RAF1 activates MAP2K1.
  MAP2K1 activates MAPK1/MAPK3 by phosphorylation.

[Genes]
  MAOA (120593657): amine oxidase [flavin-containing] A isoform X1 [K00274; EC 1.4.3.4]
  MAOB (120593685): amine oxidase [flavin-containing] B isoform X1 [K00274; EC 1.4.3.4]
  ALOX12 (120612187): arachidonate 12-lipoxygenase [K00458; EC 1.13.11.31]
  ALOX15 (120607865): arachidonate 15-lipoxygenase [K00460; EC 1.13.11.33]
  ALOX5 (120609662): arachidonate 5-lipoxygenase [K00461; EC 1.13.11.34]
  TPH1 (120593610): tryptophan 5-monooxygenase [K00502; EC 1.14.16.4]
  TPH2 (120605080): tryptophan 5-monooxygenase [K00502; EC 1.14.16.4]
  PTGS1 (120605750): prostaglandin-endoperoxide synthase 1 [K00509; EC 1.14.99.1]
  DDC (120602492): aromatic-L-amino-acid decarboxylase [K01593; EC 4.1.1.28, 4.1.1.105]
  CASP3 (120618435): caspase-3 isoform X1 [K02187; EC 3.4.22.56]
  PRKCA (120600384): protein kinase C alpha type [K02677; EC 2.7.11.13]
  HRAS (120584662): GTPase HRas isoform X1 [K02833]
  HTR1B (120594849): 5-hydroxytryptamine receptor 1B [K04153]
  HTR1E (120594888): 5-hydroxytryptamine receptor 1E [K04153]
  HTR1D (120596322): 5-hydroxytryptamine receptor 1D [K04153]
  HTR1A (120608298): 5-hydroxytryptamine receptor 1A [K04153]
  HTR1F (120615120): 5-hydroxytryptamine receptor 1F [K04153]
  120615146: 5-hydroxytryptamine receptor 1 [K04153]
  HTR2A (120583843): 5-hydroxytryptamine receptor 2 [K04157]
  HTR2B (120597147): 5-hydroxytryptamine receptor 2 [K04157]
  HTR2C (120615101): 5-hydroxytryptamine receptor 2 [K04157]
  HTR4 (120581517): 5-hydroxytryptamine receptor 4 isoform X1 [K04160]
  HTR5A (120582155): 5-hydroxytryptamine receptor 5 [K04161]
  120610388: 5-hydroxytryptamine receptor 5 [K04161]
  HTR6 (120596160): 5-hydroxytryptamine receptor 6 [K04162]
  HTR7 (120609328): 5-hydroxytryptamine receptor 7 [K04163]
  CACNA1A (120618508): LOW QUALITY PROTEIN: voltage-dependent P/Q-type calcium channel subunit alpha-1A [K04344]
  PRKACB (120583269): cAMP-dependent protein kinase catalytic subunit beta isoform X1 [K04345; EC 2.7.11.11]
  PRKACA (120618485): cAMP-dependent protein kinase catalytic subunit alpha [K04345; EC 2.7.11.11]
  GNG12 (120583204): guanine nucleotide-binding protein G(I)/G(S)/G(O) subunit gamma-12 [K04347]
  GNG14 (120618548): putative guanine nucleotide-binding protein G(I)/G(S)/G(O) subunit gamma-14 [K04347]
  BRAF (120601203): serine/threonine-protein kinase B-raf isoform X1 [K04365; EC 2.7.11.1]
  RAF1 (120621476): RAF proto-oncogene serine/threonine-protein kinase isoform X1 [K04366; EC 2.7.11.1]
  MAP2K1 (120604492): dual specificity mitogen-activated protein kinase kinase 1 isoform X1 [K04368; EC 2.7.12.2]
  MAPK1 (120606851): mitogen-activated protein kinase 1 isoform X1 [K04371; EC 2.7.11.24]
  MAPK3 (120620121): LOW QUALITY PROTEIN: mitogen-activated protein kinase 3 [K04371; EC 2.7.11.24]
  120598931: amyloid beta A4 protein [K04520]
  GNAO1 (120617299): LOW QUALITY PROTEIN: guanine nucleotide-binding protein G(o) subunit alpha [K04534]
  GNB1 (120614112): guanine nucleotide-binding protein G(I)/G(S)/G(T) subunit beta-1 [K04536]
  GNB2 (120591822): guanine nucleotide-binding protein G(I)/G(S)/G(T) subunit beta-2 [K04537]
  GNB4 (120597058): guanine nucleotide-binding protein subunit beta-4 [K04538]
  GNB5 (120623087): guanine nucleotide-binding protein subunit beta-5 isoform X1 [K04539]
  GNG3 (120600851): guanine nucleotide-binding protein G(I)/G(S)/G(O) subunit gamma-3 isoform X1 [K04540]
  GNG4 (120592628): guanine nucleotide-binding protein G(I)/G(S)/G(O) subunit gamma-4 [K04541]
  GNG7 (120583739): guanine nucleotide-binding protein G(I)/G(S)/G(O) subunit gamma-7 isoform X1 [K04543]
  GNG8 (120617888): guanine nucleotide-binding protein G(I)/G(S)/G(O) subunit gamma-8 [K04544]
  GNG10 (120608754): guanine nucleotide-binding protein G(I)/G(S)/G(O) subunit gamma-10 [K04545]
  GNG11 (120615015): guanine nucleotide-binding protein G(I)/G(S)/G(O) subunit gamma-11 [K04546]
  GNGT1 (120615017): guanine nucleotide-binding protein G(T) subunit gamma-T1 isoform X1 [K04548]
  GNGT2 (120611274): guanine nucleotide-binding protein G(I)/G(S)/G(O) subunit gamma-T2 [K04549]
  GNAI2 (120582379): guanine nucleotide-binding protein G(i) subunit alpha-2 [K04630]
  GNAI3 (120584991): guanine nucleotide-binding protein G(i) subunit alpha-3 [K04630]
  GNAI1 (120591507): guanine nucleotide-binding protein G(i) subunit alpha-1 [K04630]
  120603881: neuroendocrine secretory protein 55-like [K04632]
  120603882: guanine nucleotide-binding protein G(s) subunit alpha isoform X1 [K04632]
  GNAQ (120588271): guanine nucleotide-binding protein G(q) subunit alpha [K04634]
  120592863: 5-hydroxytryptamine receptor 3C-like [K04819]
  120592873: LOW QUALITY PROTEIN: 5-hydroxytryptamine receptor 3C-like [K04819]
  120592922: 5-hydroxytryptamine receptor 3C-like [K04819]
  HTR3B (120621560): LOW QUALITY PROTEIN: 5-hydroxytryptamine receptor 3B [K04819]
  HTR3A (120622127): 5-hydroxytryptamine receptor 3A [K04819]
  CACNA1B (120599733): voltage-dependent N-type calcium channel subunit alpha-1B [K04849]
  CACNA1C (120607351): voltage-dependent L-type calcium channel subunit alpha-1C isoform X1 [K04850]
  CACNA1D (120606299): voltage-dependent L-type calcium channel subunit alpha-1D isoform X1 [K04851]
  CACNA1F (120587067): voltage-dependent L-type calcium channel subunit alpha-1F isoform X1 [K04853]
  CACNA1S (120619319): voltage-dependent L-type calcium channel subunit alpha-1S [K04857]
  KCND2 (120601112): potassium voltage-gated channel subfamily D member 2 [K04892]
  KCNN2 (120590832): small conductance calcium-activated potassium channel protein 2 isoform X1 [K04943]
  ITPR1 (120582429): inositol 1,4,5-trisphosphate receptor type 1 isoform X1 [K04958]
  ITPR2 (120618337): inositol 1,4,5-trisphosphate receptor type 2 [K04959]
  ITPR3 (120597599): LOW QUALITY PROTEIN: inositol 1,4,5-trisphosphate receptor type 3 [K04960]
  TRPC1 (120613815): short transient receptor potential channel 1 isoform X1 [K04964]
  KCNJ3 (120596927): G protein-activated inward rectifier potassium channel 1 isoform X1 [K04997]
  KCNJ5 (120610424): G protein-activated inward rectifier potassium channel 4 isoform X1 [K04999]
  KCNJ6 (120598693): G protein-activated inward rectifier potassium channel 2 [K05000]
  KCNJ9 (120584292): G protein-activated inward rectifier potassium channel 3 [K05002]
  SLC6A4 (120621004): solute carrier family 6 (neurotransmitter transporter, serotonin) member 4 [K05037]
  GABRB1 (120588030): gamma-aminobutyric acid receptor subunit beta-1 isoform X1 [K05181]
  GABRB3 (120595319): gamma-aminobutyric acid receptor subunit beta-3 [K05181]
  GABRB2 (120614382): gamma-aminobutyric acid receptor subunit beta-2 isoform X1 [K05181]
  PLCB2 (120587190): 1-phosphatidylinositol 4,5-bisphosphate phosphodiesterase beta-2 [K05858; EC 3.1.4.11]
  PLCB3 (120600630): 1-phosphatidylinositol 4,5-bisphosphate phosphodiesterase beta-3 [K05858; EC 3.1.4.11]
  PLCB4 (120611916): 1-phosphatidylinositol 4,5-bisphosphate phosphodiesterase beta-4 [K05858; EC 3.1.4.11]
  PLCB1 (120611973): LOW QUALITY PROTEIN: 1-phosphatidylinositol 4,5-bisphosphate phosphodiesterase beta-1 [K05858; EC 3.1.4.11]
  120621913: cytochrome P450 family 2 subfamily J [K07418; EC 1.14.14.1, 1.14.14.73, 1.14.14.74, 1.14.14.75]
  120620411: cytochrome P450 family 4 subfamily X [K07428; EC 1.14.14.1]
  GNB3 (120611665): guanine nucleotide-binding protein G(I)/G(S)/G(T) subunit beta-3 [K07825]
  GNG2 (120604431): guanine nucleotide-binding protein G(I)/G(S)/G(O) subunit gamma-2 [K07826]
  KRAS (120618351): GTPase KRas isoform X1 [K07827]
  NRAS (120585069): GTPase NRas isoform X1 [K07828]
  ALOX12B (120589912): arachidonate 12-lipoxygenase (R-type) [K08021; EC 1.13.11.-]
  ADCY5 (120586714): adenylate cyclase type 5 [K08045; EC 4.6.1.1]
  SLC18A1 (120606608): chromaffin granule amine transporter [K08155]
  SLC18A2 (120609047): synaptic vesicular amine transporter isoform X1 [K08155]
  ARAF (120605533): serine/threonine-protein kinase A-Raf [K08845; EC 2.7.11.1]
  PTGS2 (120617547): prostaglandin G/H synthase 2 [K11987; EC 1.14.99.1]
  PLA2G4A (120617546): cytosolic phospholipase A2 isoform X1 [K16342; EC 3.1.1.4]
  PLA2G4F (120622753): cytosolic phospholipase A2 zeta isoform X1 [K16342; EC 3.1.1.4]
  PLA2G4E (120622754): cytosolic phospholipase A2 epsilon [K16342; EC 3.1.1.4]
  PLA2G4D (120622755): cytosolic phospholipase A2 delta [K16342; EC 3.1.1.4]
  PLA2G4B (120622836): cytosolic phospholipase A2 beta [K16342; EC 3.1.1.4]
  PRKCB (120584534): protein kinase C beta type isoform X1 [K19662; EC 2.7.11.13]
  PRKCG (120616484): protein kinase C gamma type [K19663; EC 2.7.11.13]
  DUSP1 (120615021): dual specificity protein phosphatase 1 [K21278; EC 3.1.3.16, 3.1.3.48]
